Phenylpropanoid biosynthesis in Escherichia coli O104 H4 str 11 4623
Subsystem of AGORA2 Escherichia coli O104 H4 str 11 4623, a genome-scale metabolic model of Escherichia coli O104 H4 str 11 4623, version 2.01. It holds 4 reactions and 2 genes.

- Coniferaldehyde + Water + Nicotinamide adenine dinucleotide phosphate <=> Ferulate + 2 proton + Nicotinamide adenine dinucleotide phosphate - reduced in the cytosol. Coniferyl aldehyde:NADP oxidoreductase, encoded by EUJG_RS23830 or WP_000173200.1.
- Coniferaldehyde + Water + Nicotinamide adenine dinucleotide <=> Ferulate + 2 proton + Nicotinamide adenine dinucleotide - reduced in the cytosol. Coniferyl aldehyde:NAD oxidoreductase, encoded by WP_000173200.1 or EUJG_RS23830.
- Water + Nicotinamide adenine dinucleotide phosphate + Sinapaldehyde <=> 2 proton + Nicotinamide adenine dinucleotide phosphate - reduced + Sinapate in the cytosol. sinapoyl aldehyde:NADP oxidoreductase, encoded by WP_000173200.1 or EUJG_RS23830.
- Water + Nicotinamide adenine dinucleotide + Sinapaldehyde <=> 2 proton + Nicotinamide adenine dinucleotide - reduced + Sinapate in the cytosol. sinapoyl aldehyde:NAD oxidoreductase, encoded by EUJG_RS23830 or WP_000173200.1.

Genes: EUJG_RS23830, WP_000173200.1